# Cardiolipin Biosynthesis CL(i-13:0/19:0/i-21:0/24:0) (PW247388)

Organism: Homo sapiens
Category: Metabolic

## Reactions among these elements
1. Dihydroxyacetone phosphate + NADH => Glycerol 3-phosphate + NAD; catalyst: Glycerol-3-phosphate dehydrogenase [NAD(+)], cytoplasmic (GPD1)
2. Isotridecanoyl-CoA + Glycerol 3-phosphate => Coenzyme A + LysoPA(i-13:0/0:0); catalyst: Glycerol-3-phosphate acyltransferase (GPAM)

## Proteins
Glycerol-3-phosphate dehydrogenase [NAD(+)], cytoplasmic (GPD1, P21695); 1-Acyl-sn-glycerol-3-phosphate acyltransferase epsilon (AGPAT5, Q9NUQ2); Phosphatidate cytidylyltransferase 2 (CDS2, O95674); CDP-diacylglycerol--glycerol-3-phosphate 3-phosphatidyltransferase, mitochondrial (PGS1, Q32NB8); Phosphatidylglycerophosphatase and protein-tyrosine phosphatase 1 (PTPMT1, Q8WUK0); Cardiolipin synthase (CRLS1, Q9UJA2); Glycerol-3-phosphate acyltransferase

## Genes in the diagram
GPAM

## Metabolites
Coenzyme A; Cytidine monophosphate; Cytidine triphosphate; Dihydroxyacetone phosphate; Glycerol 3-phosphate; Hydrogen Ion; Isotridecanoyl-CoA; LysoPA(i-13:0/0:0); NAD; NADH; Nonadecanoyl-CoA; PG(16:0/16:0); Phosphate; Pyrophosphate; Water

## Description
Cardiolipin (CL) is an important component of the inner mitochondrial membrane where it constitutes about 20% of the total lipid composition. It is essential for the optimal function of numerous enzymes that are involved in mitochondrial energy metabolism (Wikipedia). Cardiolipin biosynthesis occurs mainly in the mitochondria, but there also exists an alternative synthesis route for CDP-diacylglycerol that takes place in the endoplasmic reticulum. This second route may supplement this pathway. All membrane-localized enzymes are coloured dark green in the image. First, dihydroxyacetone phosphate (or glycerone phosphate) from glycolysis is used by the cytosolic enzyme glycerol-3-phosphate dehydrogenase [NAD(+)] to synthesize sn-glycerol 3-phosphate. Second, the mitochondrial outer membrane enzyme glycerol-3-phosphate acyltransferase esterifies an acyl-group to the sn-1 position of sn-glycerol 3-phosphate to form 1-acyl-sn-glycerol 3-phosphate (lysophosphatidic acid or LPA). Third, the enzyme 1-acyl-sn-glycerol-3-phosphate acyltransferase converts LPA into phosphatidic acid (PA or 1,2-diacyl-sn-glycerol 3-phosphate) by esterifying an acyl-group to the sn-2 position of the glycerol backbone. PA is then transferred to the inner mitochondrial membrane to continue cardiolipin synthesis. Fourth, magnesium-dependent phosphatidate cytidylyltransferase catalyzes the conversion of PA into CDP-diacylglycerol. Fifth, CDP-diacylglycerol--glycerol-3-phosphate 3-phosphatidyltransferase synthesizes phosphatidylglycerophosphate (PGP). Sixth, phosphatidylglycerophosphatase and protein-tyrosine phosphatase dephosphorylates PGP to form phosphatidylglycerol (PG). Last, cardiolipin synthase catalyzes the synthesis of cardiolipin by transferring a phosphatidyl group from a second CDP-diacylglycerol to PG. It requires a divalent metal cation cofactor.

## References
PMID 16678169, PMID 21173190, PMID 22409430, PMID 18238778, PMID 16460752